Organism: Bos taurus
Category: Metabolite Pathway / Metabolic
Propagated by homology from SMP0015367

Summary
Phosphatidylethanolamines (PE) are a class of phospholipids that incorporate a phosphoric acid headgroup into a diacylglycerol backbone. They are the second most abundant phospholipid in eukaryotic cell membranes, and contrary to phosphatidylcholine, it is concentrated with phosphatidylserine in the cell membrane's inner leaflet. In the visualization, all enzymes that are dark green in colour are membrane-localized. The first pathway synthesizes phosphatidylethanolamine from ethanolamine via the Kennedy pathway. First, the cytosol-localized enzyme choline/ethanolamine kinase catalyzes the conversion of choline into phosphocholine. Second, choline-phosphate cytidylyltransferase, localized to the endoplasmic reticulum membrane, catalyzes the conversion of phosphocholine to CDP-choline. Last, choline/ethanolaminephosphotransferase catalyzes phosphatidylcholine biosynthesis from CDP-choline. It requires either magnesium or manganese ions as cofactors. Phosphatidylethanolamine is also synthesized from phosphatidylserine at the mitochondrial inner membrane by phosphatidylserine decarboxylase. Phosphatidylserine, itself, is synthesized using a base-exchange reaction with phosphatidylcholine. This reaction is catalyzed by phosphatidylserine synthase which is located in the endoplasmic reticulum membrane.

Proteins
Phosphatidylserine decarboxylase proenzyme, mitochondrial (PISD, Q58DH2); Ethanolamine-phosphate cytidylyltransferase (PCYT2, Q5EA75); Choline kinase alpha (CHKA, F1MI39); Phosphatidylserine synthase 1 (PTDSS1, Q2KHY9); Ethanolaminephosphotransferase 1 (SELENOI, Q17QM4)

Metabolites
Adenosine diphosphate; Adenosine triphosphate; CDP-Ethanolamine; Carbon dioxide; Choline; Cytidine monophosphate; Cytidine triphosphate; DG(18:3(9Z,12Z,15Z)/22:2(13Z,16Z)/0:0); Ethanolamine; Hydrogen Ion; L-Serine; O-Phosphoethanolamine; PC(18:3(9Z,12Z,15Z)/22:2(13Z,16Z)); PE(18:3(9Z,12Z,15Z)/22:2(13Z,16Z)); PS(18:3(9Z,12Z,15Z)/22:2(13Z,16Z)); Pyrophosphate

Reactions
1. PC(18:3(9Z,12Z,15Z)/22:2(13Z,16Z)) + L-Serine => Choline + PS(18:3(9Z,12Z,15Z)/22:2(13Z,16Z)); enzyme: Phosphatidylserine synthase 1 (PTDSS1); EC 2.7.8.-
2. Transport: PS(18:3(9Z,12Z,15Z)/22:2(13Z,16Z)) [Endoplasmic Reticulum Membrane] => PS(18:3(9Z,12Z,15Z)/22:2(13Z,16Z)) [Mitochondrial Inner Membrane]
3. PS(18:3(9Z,12Z,15Z)/22:2(13Z,16Z)) => PE(18:3(9Z,12Z,15Z)/22:2(13Z,16Z)) + Carbon dioxide; enzyme: Phosphatidylserine decarboxylase proenzyme, mitochondrial (PISD)
4. Transport: PE(18:3(9Z,12Z,15Z)/22:2(13Z,16Z)) [Endoplasmic Reticulum Membrane] => PE(18:3(9Z,12Z,15Z)/22:2(13Z,16Z)) [Mitochondrial Inner Membrane]
5. Ethanolamine + Adenosine triphosphate => Adenosine diphosphate + Hydrogen Ion + O-Phosphoethanolamine; enzyme: Choline kinase alpha (CHKA); EC 2.7.1.82
6. Cytidine triphosphate + O-Phosphoethanolamine => CDP-Ethanolamine + Pyrophosphate; enzyme: Ethanolamine-phosphate cytidylyltransferase (PCYT2); EC 2.7.7.14
7. CDP-Ethanolamine + DG(18:3(9Z,12Z,15Z)/22:2(13Z,16Z)/0:0) => Cytidine monophosphate + PE(18:3(9Z,12Z,15Z)/22:2(13Z,16Z)); enzyme: Ethanolaminephosphotransferase 1 (SELENOI)

Linked pathways
Phosphatidylcholine Biosynthesis via PC(18:3(9Z,12Z,15Z)/22:2(13Z,16Z))

References
PMID 19393038, PMID 16305752, PMID 6859873

Pathway: Phosphatidylethanolamine Biosynthesis PE(18:3(9Z,12Z,15Z)/22:2(13Z,16Z)) (SMP0082493, PW083511)